Pathway: Arginine and proline metabolism - Proteus mirabilis CYPV1
KEGG pathway pvl00330
Organism: Proteus mirabilis CYPV1 (Prokaryotes > Bacteria > Enterobacteria > Proteus)
Projected from a reference pathway through KEGG orthologs, so not all of it need apply to this organism.
Only part of this genome's gene assignments is listed here.
Class: Metabolism > Amino acid metabolism

[Proline biosynthesis, glutamate => proline (module M00015, complete in this genome)]
Step 1: L-Glutamate => L-Glutamyl 5-phosphate. ATP + L-Glutamate <=> ADP + L-Glutamyl 5-phosphate (R00239, EC 2.7.2.11). Catalysed by glutamate 5-kinase: AOB99_04565.
Step 2: L-Glutamyl 5-phosphate => L-Glutamate 5-semialdehyde. L-Glutamate 5-semialdehyde + Orthophosphate + NADP+ <=> L-Glutamyl 5-phosphate + NADPH + H+ (R03313, EC 1.2.1.41). Catalysed by glutamate-5-semialdehyde dehydrogenase: AOB99_04570.
Step 3: L-Glutamate 5-semialdehyde <=> (S)-1-Pyrroline-5-carboxylate. L-Glutamate 5-semialdehyde <=> (S)-1-Pyrroline-5-carboxylate + H2O (R03314). Non-enzymatic.
Step 4: (S)-1-Pyrroline-5-carboxylate <=> L-Proline. L-Proline + NADP+ <=> (S)-1-Pyrroline-5-carboxylate + NADPH + H+ (R01251, EC 1.5.1.2). Catalysed by pyrroline-5-carboxylate reductase: AOB99_04400.

[Proline degradation, proline => glutamate (module M00970, complete in this genome)]
Step 1: L-Proline => (S)-1-Pyrroline-5-carboxylate. L-Proline + Quinone <=> (S)-1-Pyrroline-5-carboxylate + Hydroquinone (R01253, EC 1.5.5.2). Catalysed by RHH-type transcriptional regulator, proline utilization regulon repressor / proline dehydrogenase / delta 1-pyrroline-5-carboxylate dehydrogenase: putA (AOB99_10045).
Step 2: (S)-1-Pyrroline-5-carboxylate <=> L-Glutamate 5-semialdehyde. L-Glutamate 5-semialdehyde <=> (S)-1-Pyrroline-5-carboxylate + H2O (R03314). Non-enzymatic.
Step 3: L-Glutamate 5-semialdehyde => L-Glutamate. L-Glutamate 5-semialdehyde + NADP+ + H2O <=> L-Glutamate + NADPH + H+ (R13148, EC 1.2.1.88). Catalysed by RHH-type transcriptional regulator, proline utilization regulon repressor / proline dehydrogenase / delta 1-pyrroline-5-carboxylate dehydrogenase: putA.

[Polyamine biosynthesis, arginine => agmatine => putrescine => spermidine (module M00133, partly present)]
Step 1: L-Arginine => Agmatine. L-Arginine <=> Agmatine + CO2 (R00566, EC 4.1.1.19). Catalysed by arginine decarboxylase: AOB99_12295.
Step 2: Agmatine => Putrescine. Agmatine + H2O <=> Putrescine + Urea (R01157, EC 3.5.3.11). Catalysed by agmatinase: AOB99_12290.
Step 3: New starting compound: S-Adenosyl-L-methionine => S-Adenosylmethioninamine. Reaction R00178.
Step 4: S-Adenosylmethioninamine + Putrescine => Spermidine. Reaction R01920.

[Further reactions]
* N4-Acetylaminobutanal => 4-Acetamidobutanoate. N4-Acetylaminobutanal + NAD+ + H2O <=> 4-Acetamidobutanoate + NADH + H+ (R05050, EC 1.2.1.3). Catalysed by aldehyde dehydrogenase (NAD+): AOB99_12375.
* (S)-1-Pyrroline-5-carboxylate <=> L-Proline. L-Proline + NAD+ <=> (S)-1-Pyrroline-5-carboxylate + NADH + H+ (R01248, EC 1.5.1.2). Catalysed by pyrroline-5-carboxylate reductase: AOB99_04400.
* L-Ornithine => Putrescine. L-Ornithine <=> Putrescine + CO2 (R00670, EC 4.1.1.17). Catalysed by ornithine decarboxylase: AOB99_04280.
* 4-Aminobutyraldehyde => 4-Aminobutanoate. 4-Aminobutyraldehyde + NADP+ + H2O <=> 4-Aminobutanoate + NADPH + H+ (R01986, EC 1.2.1.3). Catalysed by aldehyde dehydrogenase (NAD+): AOB99_12375.
* 4-Aminobutyraldehyde => 4-Aminobutanoate. 4-Aminobutyraldehyde + NAD+ + H2O <=> 4-Aminobutanoate + NADH + H+ (R02549, EC 1.2.1.3). Catalysed by aldehyde dehydrogenase (NAD+): AOB99_12375.
* Putrescine => N-Acetylputrescine. Acetyl-CoA + Putrescine <=> CoA + N-Acetylputrescine (R01154, EC 2.3.1.57). Catalysed by diamine N-acetyltransferase: AOB99_09840.
* Creatinine => N-Methylhydantoin. Creatinine + H2O <=> N-Methylhydantoin + Ammonia (R02922, EC 3.5.4.21). Catalysed by cytosine/creatinine deaminase: AOB99_09205.
* L-Glutamate 5-semialdehyde => L-Glutamate. L-Glutamate 5-semialdehyde + NAD+ + H2O <=> L-Glutamate + NADH + H+ (R00245, EC 1.2.1.88). Catalysed by RHH-type transcriptional regulator, proline utilization regulon repressor / proline dehydrogenase / delta 1-pyrroline-5-carboxylate dehydrogenase: putA.
* (S)-1-Pyrroline-5-carboxylate => L-Glutamate. (S)-1-Pyrroline-5-carboxylate + NAD+ + 2 H2O <=> L-Glutamate + NADH + H+ (R00707, EC 1.2.1.88). Catalysed by RHH-type transcriptional regulator, proline utilization regulon repressor / proline dehydrogenase / delta 1-pyrroline-5-carboxylate dehydrogenase: putA.
* L-1-Pyrroline-3-hydroxy-5-carboxylate => Hydroxyproline. Hydroxyproline + NAD+ <=> L-1-Pyrroline-3-hydroxy-5-carboxylate + NADH + H+ (R03291, EC 1.5.1.2). Catalysed by pyrroline-5-carboxylate reductase: AOB99_04400.
* L-1-Pyrroline-3-hydroxy-5-carboxylate => Hydroxyproline. Hydroxyproline + NADP+ <=> L-1-Pyrroline-3-hydroxy-5-carboxylate + NADPH + H+ (R03293, EC 1.5.1.2). Catalysed by pyrroline-5-carboxylate reductase: AOB99_04400.
* L-4-Hydroxyglutamate semialdehyde => L-erythro-4-Hydroxyglutamate. L-erythro-4-Hydroxyglutamate + NADH + H+ <=> L-4-Hydroxyglutamate semialdehyde + NAD+ + H2O (R05051, EC 1.2.1.88). Catalysed by RHH-type transcriptional regulator, proline utilization regulon repressor / proline dehydrogenase / delta 1-pyrroline-5-carboxylate dehydrogenase: putA.
* L-erythro-4-Hydroxyglutamate => (4R)-4-Hydroxy-2-oxoglutarate. L-erythro-4-Hydroxyglutamate + 2-Oxoglutarate <=> (4R)-4-Hydroxy-2-oxoglutarate + L-Glutamate (R05052, EC 2.6.1.1). Catalysed by aspartate aminotransferase: AOB99_06260.
* L-erythro-4-Hydroxyglutamate => (4R)-4-Hydroxy-2-oxoglutarate. D-Aspartate + (4R)-4-Hydroxy-2-oxoglutarate <=> Oxaloacetate + L-erythro-4-Hydroxyglutamate (R05053, EC 2.6.1.21). Catalysed by D-alanine transaminase: AOB99_10475.
* L-1-Pyrroline-3-hydroxy-5-carboxylate => L-erythro-4-Hydroxyglutamate. L-1-Pyrroline-3-hydroxy-5-carboxylate + NAD+ + 2 H2O <=> L-erythro-4-Hydroxyglutamate + NADH + H+ (R04444, EC 1.2.1.88). Catalysed by RHH-type transcriptional regulator, proline utilization regulon repressor / proline dehydrogenase / delta 1-pyrroline-5-carboxylate dehydrogenase: putA.
* L-1-Pyrroline-3-hydroxy-5-carboxylate => L-erythro-4-Hydroxyglutamate. L-1-Pyrroline-3-hydroxy-5-carboxylate + NADP+ + 2 H2O <=> L-erythro-4-Hydroxyglutamate + NADPH + H+ (R04445, EC 1.2.1.88). Catalysed by RHH-type transcriptional regulator, proline utilization regulon repressor / proline dehydrogenase / delta 1-pyrroline-5-carboxylate dehydrogenase: putA.

[Modules complete in this genome]
* Proline biosynthesis, glutamate => proline (M00015)
* Proline degradation, proline => glutamate (M00970)
